MetaCyc:reactive oxygen species degradation in Arabidopsis thaliana
Subsystem of Model Exported from COBRA Toolbox (emilpaulitz/PCM), a genome-scale metabolic model of Arabidopsis thaliana. It holds 3 reactions and 5 genes.

- 2 H+, proton + 2 Superoxide <=> O2, oxygen + Hydrogen peroxide in the chloroplast. superoxide:superoxide oxidoreductase (EC 1.15.1.1), encoded by LOC119984554 or LOC119989155 or LOC120001524 or LOC120001674. Rhea 20696, 20697; KEGG R00275; MetaNetX MNXR191196.
- Hydrogen peroxide + 2 Glutathione => 2 H2O, water + Glutathione disulfide in the chloroplast. glutathione:hydrogen-peroxide oxidoreductase (EC 1.11.1.9), encoded by GPX7. Rhea 16833, 16834; KEGG R00274; MetaNetX MNXR100446. Imported from aragem model, gpr from Uniprot
- 2 Hydrogen peroxide => 2 H2O, water + O2, oxygen in the chloroplast. hydrogen-peroxide:hydrogen-peroxide oxidoreductase (EC 1.11.1.21, 1.11.1.6), no gene assigned. Rhea 20309, 20310; KEGG R00009; MetaNetX MNXR96455. Imported from aragem model, gpr from Uniprot